Cardiolipin Biosynthesis CL(i-12:0/14:0/i-16:0/21:0) (SMP0676029)

Organism: Rattus norvegicus
Category: Metabolite Pathway / Metabolic
Propagated by homology from SMP0231175

Summary
Cardiolipin (CL) is an important component of the inner mitochondrial membrane where it constitutes about 20% of the total lipid composition. It is essential for the optimal function of numerous enzymes that are involved in mitochondrial energy metabolism (Wikipedia). Cardiolipin biosynthesis occurs mainly in the mitochondria, but there also exists an alternative synthesis route for CDP-diacylglycerol that takes place in the endoplasmic reticulum. This second route may supplement this pathway. All membrane-localized enzymes are coloured dark green in the image. First, dihydroxyacetone phosphate (or glycerone phosphate) from glycolysis is used by the cytosolic enzyme glycerol-3-phosphate dehydrogenase [NAD(+)] to synthesize sn-glycerol 3-phosphate. Second, the mitochondrial outer membrane enzyme glycerol-3-phosphate acyltransferase esterifies an acyl-group to the sn-1 position of sn-glycerol 3-phosphate to form 1-acyl-sn-glycerol 3-phosphate (lysophosphatidic acid or LPA). Third, the enzyme 1-acyl-sn-glycerol-3-phosphate acyltransferase converts LPA into phosphatidic acid (PA or 1,2-diacyl-sn-glycerol 3-phosphate) by esterifying an acyl-group to the sn-2 position of the glycerol backbone. PA is then transferred to the inner mitochondrial membrane to continue cardiolipin synthesis. Fourth, magnesium-dependent phosphatidate cytidylyltransferase catalyzes the conversion of PA into CDP-diacylglycerol. Fifth, CDP-diacylglycerol--glycerol-3-phosphate 3-phosphatidyltransferase synthesizes phosphatidylglycerophosphate (PGP). Sixth, phosphatidylglycerophosphatase and protein-tyrosine phosphatase dephosphorylates PGP to form phosphatidylglycerol (PG). Last, cardiolipin synthase catalyzes the synthesis of cardiolipin by transferring a phosphatidyl group from a second CDP-diacylglycerol to PG. It requires a divalent metal cation cofactor.

References
PMID 15057822, PMID 22673903, PMID 15489334, PMID 15632090